Transport in Saccharomyces cerevisiae S288C (part 34 of 50)
Subsystem of modelSCE_Humantransferin (edkerk/pcSecYeastSpecies), a genome-scale metabolic model of Saccharomyces cerevisiae S288C. It holds 9745 reactions and 290 genes.
The model file names no subsystems; reactions are grouped by the subsystem or pathway that their identifiers have in BiGG, VMH, KEGG or MetaCyc, so a group may be only a fragment of its pathway.

reaction | equation | compartment | EC | gene rule | PMID
YML075C_GLER_COPI_formation_sec_Arf1p_Gea1p_Gea2p_Rer1p_Erd2p_Cop1p_Sec26p_Sec27p_Sec21p_Ret2p_Sec28p_Ret3p_complex: YML075C M8 GNG G4 mature GLER COPI formation Arf1p Gea1p Gea2p Rer1p Erd2p Cop1p Sec26p Sec27p Sec21p Ret2p Sec28p Ret3p | 2 H2O [cytoplasm] + 2 GTP [cytoplasm] + YML075C_M8_GNG_G4_mature [Golgi] => 2 H+ [cytoplasm] + 2 phosphate [cytoplasm] + 2 GDP [cytoplasm] + YML075C_M8_GNG_G4_mature_COPI_G1 [cytoplasm] | several | - | - | -
YML075C_GLER_COPI_uncoating_and_fission_sec_Rer1p_Ret2p_Cop1p_Sec27p_Sec21p_Bet1p_complex: YML075C M8 GNG G4 mature GLER COPI uncoating and fission Rer1p Ret2p Cop1p Sec27p Sec21p Bet1p | YML075C_M8_GNG_G4_mature_COPI_G1 [cytoplasm] => YML075C_mature [endoplasmic reticulum] | several | - | - | -
YML075C_GLER3_Final_demand: YML075C_M8_GNG_G4_mature_GLER3_final demand | YML075C_mature [endoplasmic reticulum] => YML075C_folding [endoplasmic reticulum membrane] | several | - | - | -
r_0558_2_complex_formation | YML075C_folding [endoplasmic reticulum membrane] => r_0558_2_complex [cytoplasm] | several | - | - | -
YML081C_A_importing_m: Importing YML081C_A into m | YML081C_A_peptide [cytoplasm] => YML081C_A_peptide [mitochondrion] | several | - | - | -
YML081C_A_subunit_export_m: export YML081C_A subunit from m | YML081C_A_subunit [mitochondrion] => YML081C_A_subunit [cytoplasm] | several | - | - | -
YML082W_importing_n: Importing YML082W into n | YML082W_peptide [cytoplasm] => YML082W_peptide [nucleus] | several | - | - | -
YML082W_subunit_export_n: export YML082W subunit from n | YML082W_subunit [nucleus] => YML082W_subunit [cytoplasm] | several | - | - | -
YML086C_importing_m: Importing YML086C into m | YML086C_peptide [cytoplasm] => YML086C_peptide [mitochondrion] | several | - | - | -
YML086C_subunit_export_m: export YML086C subunit from m | YML086C_subunit [mitochondrion] => YML086C_subunit [cytoplasm] | several | - | - | -
YML106W_importing_n: Importing YML106W into n | YML106W_peptide [cytoplasm] => YML106W_peptide [nucleus] | several | - | - | -
YML106W_subunit_export_n: export YML106W subunit from n | YML106W_subunit [nucleus] => YML106W_subunit [cytoplasm] | several | - | - | -
YML110C_importing_m: Importing YML110C into m | YML110C_peptide [cytoplasm] => YML110C_peptide [mitochondrion] | several | - | - | -
YML110C_subunit_export_m: export YML110C subunit from m | YML110C_subunit [mitochondrion] => YML110C_subunit [cytoplasm] | several | - | - | -
YML120C_importing_m: Importing YML120C into m | YML120C_peptide [cytoplasm] => YML120C_peptide [mitochondrion] | several | - | - | -
YML120C_subunit_export_m: export YML120C subunit from m | YML120C_subunit [mitochondrion] => YML120C_subunit [cytoplasm] | several | - | - | -
YML123C_Post_translation_PSTA_sec_BIP_NEFS_complex | 15 H2O [cytoplasm] + 15 ATP [cytoplasm] + YML123C_translocate_3 [cytoplasm] => 15 H+ [cytoplasm] + 15 phosphate [cytoplasm] + 15 ADP [cytoplasm] + YML123C [endoplasmic reticulum] | several | - | - | -
YML123C_ERADL_sec_Sbh1p_Sss1p_Ssh1p_Cdc48p_Ubx2p_Ufd1p_Npl4p_complex: YML123C_Survaliancecplx formation of misfoled protein_Yos9p_Hrd1p_Hrd3p | 8 Ubiquitin_for_Transfer [cytoplasm] + YML123C_misf_G5 [endoplasmic reticulum] => 8 Ubiquitin [cytoplasm] + YML123C_misf_G6 [cytoplasm] | several | - | - | -
YML123C_COPII_ERGL_sec_Sec13p_Sec31p_Sec16p_Sed4p_Sec5p_Sec17p_complex: YML123C_COPII_common_ERGLA_Sec12p_Sar1p_Sec23p_Sec24p_Erv29p COPII formation | YML123C_COP_coated [endoplasmic reticulum] => YML123C_COP_coated [cytoplasm] | several | - | - | -
YML123C_COPII_ERGL_sec_Ypt1p_Uso1p_bug1p_Bet3p_Bet5p_Trs20p_Trs23p_Trs31p_Trs33p_complex: YML123C_COPII_common_ERGLA_Ypt1p_Uso1p_bug1p_Bet3p_Bet5p_Trs20p_Trs23p_Trs31p_Trs33p COPII fusion | H2O [cytoplasm] + GTP [cytoplasm] + YML123C_COP_coated [cytoplasm] => H+ [cytoplasm] + phosphate [cytoplasm] + GDP [cytoplasm] + YML123C [Golgi] | several | - | - | -
YML123C_LDSV_sec_Arf1p_Sec3p_Sec5p_Sec6p_Sec8p_Sec10p_Sec15p_Exo70p_Exo84p_Sec4p_Chc1p_Clc1p_complex: YML123C mature LDSV Arf1p Sec3p Sec5p Sec6p Sec8p Sec10p Sec15p Exo70p Exo84p Sec4p Chc1p Clc1p | H2O [cytoplasm] + GTP [cytoplasm] + YML123C_mature [Golgi] => H+ [cytoplasm] + phosphate [cytoplasm] + GDP [cytoplasm] + YML123C_folding [cell envelope] | several | - | - | -
r_1244_4_fwd_complex_formation | YML123C_folding [cell envelope] => r_1244_4_fwd_complex [cytoplasm] | several | - | - | -
r_1244_4_rvs_complex_formation | YML123C_folding [cell envelope] => r_1244_4_rvs_complex [cytoplasm] | several | - | - | -
r_3605_3_fwd_complex_formation | YML123C_folding [cell envelope] => r_3605_3_fwd_complex [cytoplasm] | several | - | - | -
r_3605_3_rvs_complex_formation | YML123C_folding [cell envelope] => r_3605_3_rvs_complex [cytoplasm] | several | - | - | -
YML125C_co_translation_TC_sec_SPC_complex: YML125C Signal peptidase | H2O [cytoplasm] + YML125C_translocate_3 [cytoplasm] => YML125C [endoplasmic reticulum] + YML125C_sp [endoplasmic reticulum] | several | - | - | -
YML125C_export_sp_to_c: YML125C_export sp to cytosol | YML125C_sp [endoplasmic reticulum] => YML125C_sp [cytoplasm] | several | - | - | -
YML125C_ERADL_sec_Sbh1p_Sss1p_Ssh1p_Cdc48p_Ubx2p_Ufd1p_Npl4p_complex: YML125C_Survaliancecplx formation of misfoled protein_Yos9p_Hrd1p_Hrd3p | 8 Ubiquitin_for_Transfer [cytoplasm] + YML125C_misf_G5 [endoplasmic reticulum] => 8 Ubiquitin [cytoplasm] + YML125C_misf_G6 [cytoplasm] | several | - | - | -
YML125C_COPII_ERGL_sec_Sec13p_Sec31p_Sec16p_Sed4p_Sec5p_Sec17p_complex: YML125C_COPII_common_ERGLA_Sec12p_Sar1p_Sec23p_Sec24p_Erv29p COPII formation | YML125C_COP_coated [endoplasmic reticulum] => YML125C_COP_coated [cytoplasm] | several | - | - | -
YML125C_COPII_ERGL_sec_Ypt1p_Uso1p_bug1p_Bet3p_Bet5p_Trs20p_Trs23p_Trs31p_Trs33p_complex: YML125C_COPII_common_ERGLA_Ypt1p_Uso1p_bug1p_Bet3p_Bet5p_Trs20p_Trs23p_Trs31p_Trs33p COPII fusion | H2O [cytoplasm] + GTP [cytoplasm] + YML125C_COP_coated [cytoplasm] => H+ [cytoplasm] + phosphate [cytoplasm] + GDP [cytoplasm] + YML125C [Golgi] | several | - | - | -
YML125C_LDSV_sec_Arf1p_Sec3p_Sec5p_Sec6p_Sec8p_Sec10p_Sec15p_Exo70p_Exo84p_Sec4p_Chc1p_Clc1p_complex: YML125C mature LDSV Arf1p Sec3p Sec5p Sec6p Sec8p Sec10p Sec15p Exo70p Exo84p Sec4p Chc1p Clc1p | H2O [cytoplasm] + GTP [cytoplasm] + YML125C_mature [Golgi] => H+ [cytoplasm] + phosphate [cytoplasm] + GDP [cytoplasm] + YML125C_folding [cell envelope] | several | - | - | -
r_4196_2_fwd_complex_formation | YML125C_folding [cell envelope] => r_4196_2_fwd_complex [cytoplasm] | several | - | - | -
r_4196_2_rvs_complex_formation | YML125C_folding [cell envelope] => r_4196_2_rvs_complex [cytoplasm] | several | - | - | -
r_4197_3_fwd_complex_formation | YML125C_folding [cell envelope] => r_4197_3_fwd_complex [cytoplasm] | several | - | - | -
r_4197_3_rvs_complex_formation | YML125C_folding [cell envelope] => r_4197_3_rvs_complex [cytoplasm] | several | - | - | -
YML126C_importing_n: Importing YML126C into n | YML126C_peptide [cytoplasm] => YML126C_peptide [nucleus] | several | - | - | -
YML126C_subunit_export_n: export YML126C subunit from n | YML126C_subunit [nucleus] => YML126C_subunit [cytoplasm] | several | - | - | -
YML130C_co_translation_TC_sec_SPC_complex: YML130C Signal peptidase | H2O [cytoplasm] + YML130C_translocate_3 [cytoplasm] => YML130C [endoplasmic reticulum] + YML130C_sp [endoplasmic reticulum] | several | - | - | -
YML130C_export_sp_to_c: YML130C_export sp to cytosol | YML130C_sp [endoplasmic reticulum] => YML130C_sp [cytoplasm] | several | - | - | -
YML130C_ERADL_sec_Sbh1p_Sss1p_Ssh1p_Cdc48p_Ubx2p_Ufd1p_Npl4p_complex: YML130C_DSB_M9_Survaliancecplx formation of misfoled protein_Yos9p_Hrd1p_Hrd3p | 8 Ubiquitin_for_Transfer [cytoplasm] + YML130C_DSB_M9_misf_G5 [endoplasmic reticulum] => 8 Ubiquitin [cytoplasm] + YML130C_DSB_M9_misf_G6 [cytoplasm] | several | - | - | -
YML130C_ERAD7A_sec_Dsk2p_Rad23p_Png1p_Uba1p_complex: YML130C DSB M9 ERAD sec Dsk2p Rad23p Png1p Uba1p complex | YML130C_DSB_M9_misf_G6 [cytoplasm] => 18 N-acetyl-alpha-D-glucosamine 1-phosphate [cytoplasm] + 63 D-mannose [endoplasmic reticulum] + YML130C_misfolding [cytoplasm] | several | - | - | -
YML130C_COPII_ERGL_sec_Sec13p_Sec31p_Sec16p_Sed4p_Sec5p_Sec17p_complex: YML130C_DSB_M8_COPII_common_ERGLA_Sec12p_Sar1p_Sec23p_Sec24p_Erv29p COPII formation | YML130C_DSB_M8_COP_coated [endoplasmic reticulum] => YML130C_DSB_M8_COP_coated [cytoplasm] | several | - | - | -
YML130C_COPII_ERGL_sec_Ypt1p_Uso1p_bug1p_Bet3p_Bet5p_Trs20p_Trs23p_Trs31p_Trs33p_complex: YML130C_DSB_M8_COPII_common_ERGLA_Ypt1p_Uso1p_bug1p_Bet3p_Bet5p_Trs20p_Trs23p_Trs31p_Trs33p COPII fusion | H2O [cytoplasm] + GTP [cytoplasm] + YML130C_DSB_M8_COP_coated [cytoplasm] => H+ [cytoplasm] + phosphate [cytoplasm] + GDP [cytoplasm] + YML130C_DSB_M8 [Golgi] | several | - | - | -
YML130C_GLER_COPI_formation_sec_Arf1p_Gea1p_Gea2p_Rer1p_Erd2p_Cop1p_Sec26p_Sec27p_Sec21p_Ret2p_Sec28p_Ret3p_complex: YML130C DSB M8 GNG G4 mature GLER COPI formation Arf1p Gea1p Gea2p Rer1p Erd2p Cop1p Sec26p Sec27p Sec21p Ret2p Sec28p Ret3p | 2 H2O [cytoplasm] + 2 GTP [cytoplasm] + YML130C_DSB_M8_GNG_G4_mature [Golgi] => 2 H+ [cytoplasm] + 2 phosphate [cytoplasm] + 2 GDP [cytoplasm] + YML130C_DSB_M8_GNG_G4_mature_COPI_G1 [cytoplasm] | several | - | - | -
YML130C_GLER_COPI_uncoating_and_fission_sec_Rer1p_Ret2p_Cop1p_Sec27p_Sec21p_Bet1p_complex: YML130C DSB M8 GNG G4 mature GLER COPI uncoating and fission Rer1p Ret2p Cop1p Sec27p Sec21p Bet1p | YML130C_DSB_M8_GNG_G4_mature_COPI_G1 [cytoplasm] => YML130C_mature [endoplasmic reticulum] | several | - | - | -
YML130C_GLER3_Final_demand: YML130C_DSB_M8_GNG_G4_mature_GLER3_final demand | YML130C_mature [endoplasmic reticulum] => YML130C_folding [endoplasmic reticulum membrane] | several | - | - | -
sec_PDI1_ERV2_Ero1p_complex_formation | YCL043C_folding [endoplasmic reticulum] + YML130C_folding [endoplasmic reticulum membrane] + YPR037C_folding [endoplasmic reticulum membrane] => sec_PDI1_ERV2_Ero1p_complex [endoplasmic reticulum] | several | - | - | -
sec_pdi1p_ero1p_complex_formation | 2 YCL043C_folding [endoplasmic reticulum] + YML130C_folding [endoplasmic reticulum membrane] => sec_pdi1p_ero1p_complex [endoplasmic reticulum] | several | - | - | -
YMR006C_co_translation_TC_sec_SPC_complex: YMR006C Signal peptidase | H2O [cytoplasm] + YMR006C_translocate_3 [cytoplasm] => YMR006C [endoplasmic reticulum] + YMR006C_sp [endoplasmic reticulum] | several | - | - | -
YMR006C_export_sp_to_c: YMR006C_export sp to cytosol | YMR006C_sp [endoplasmic reticulum] => YMR006C_sp [cytoplasm] | several | - | - | -
YMR006C_GPIRII_sec_Bst1p_complex: YMR006C_GPI_removes the acyl chain from the inositol_Bst1p | YMR006C_GPI_G1 [endoplasmic reticulum] => palmitate [endoplasmic reticulum membrane] + YMR006C_GPI_G2 [endoplasmic reticulum] | several | - | - | -
YMR006C_ERADL_sec_Sbh1p_Sss1p_Ssh1p_Cdc48p_Ubx2p_Ufd1p_Npl4p_complex: YMR006C_GPI_G6_M9_Survaliancecplx formation of misfoled protein_Yos9p_Hrd1p_Hrd3p | 8 Ubiquitin_for_Transfer [cytoplasm] + YMR006C_GPI_G6_M9_misf_G5 [endoplasmic reticulum] => 8 Ubiquitin [cytoplasm] + YMR006C_GPI_G6_M9_misf_G6 [cytoplasm] | several | - | - | -
YMR006C_ERAD7A_sec_Dsk2p_Rad23p_Png1p_Uba1p_complex: YMR006C GPI G6 M9 ERAD sec Dsk2p Rad23p Png1p Uba1p complex | YMR006C_GPI_G6_M9_misf_G6 [cytoplasm] => 50 N-acetyl-alpha-D-glucosamine 1-phosphate [cytoplasm] + 175 D-mannose [endoplasmic reticulum] + YMR006C_misfolding [cytoplasm] | several | - | - | -
YMR006C_COPII_ERGL_sec_Sec13p_Sec31p_Sec16p_Sed4p_Sec5p_Sec17p_complex: YMR006C_GPI_G6_M8_COPII_GPI_ERGLB_Sec13p_Sec31p_Sec16p_Sed4p_Sec5p_Sec17p COPII formation | YMR006C_GPI_G6_M8_GPI_G1_COP [endoplasmic reticulum] => YMR006C_GPI_G6_M8_GPI_G2_COP [cytoplasm] | several | - | - | -
YMR006C_COPII_ERGL_sec_Ypt1p_Uso1p_bug1p_Bet3p_Bet5p_Trs20p_Trs23p_Trs31p_Trs33p_complex: YMR006C_GPI_G6_M8_COPII_GPI_ERGLB_Ypt1p_Uso1p_bug1p_Bet3p_Bet5p_Trs20p_Trs23p_Trs31p_Trs33p COPII fusion | H2O [cytoplasm] + GTP [cytoplasm] + YMR006C_GPI_G6_M8_GPI_G2_COP [cytoplasm] => H+ [cytoplasm] + phosphate [cytoplasm] + GDP [cytoplasm] + YMR006C_GPI_G6_M8 [Golgi] | several | - | - | -
YMR006C_HDSVI_sec_Arf1p_Pep12p_Swa2p_Chc1p_Clc1p_Apl4p_Apl2p_Apm1p_Aps1p_complex: YMR006C GPI G6 M8 GNG G4 mature HDSVI Arf1p Pep12p Swa2p Chc1p Clc1p Apl4p Apl2p Apm1p Aps1p | H2O [cytoplasm] + GTP [cytoplasm] + YMR006C_GPI_G6_M8_GNG_G4_mature [Golgi] => H+ [cytoplasm] + phosphate [cytoplasm] + GDP [cytoplasm] + YMR006C_GPI_G6_M8_GNG_G4_mature [cell envelope] | several | - | - | -
YMR006C_HDSVII_sec_Vps1p_Chc1p_Clc1p_complex: YMR006C GPI G6 M8 GNG G4 mature HDSVII Vps1p Chc1p Clc1p | H2O [cytoplasm] + GTP [cytoplasm] + YMR006C_GPI_G6_M8_GNG_G4_mature [cell envelope] => H+ [cytoplasm] + phosphate [cytoplasm] + GDP [cytoplasm] + YMR006C_folding [extracellular] | several | - | - | -
r_3046_1_complex_formation | YMR006C_folding [extracellular] => r_3046_1_complex [cytoplasm] | several | - | - | -
r_3047_1_complex_formation | YMR006C_folding [extracellular] => r_3047_1_complex [cytoplasm] | several | - | - | -
r_3048_1_complex_formation | YMR006C_folding [extracellular] => r_3048_1_complex [cytoplasm] | several | - | - | -
r_3049_1_complex_formation | YMR006C_folding [extracellular] => r_3049_1_complex [cytoplasm] | several | - | - | -
r_3050_1_complex_formation | YMR006C_folding [extracellular] => r_3050_1_complex [cytoplasm] | several | - | - | -
r_3051_1_complex_formation | YMR006C_folding [extracellular] => r_3051_1_complex [cytoplasm] | several | - | - | -
r_3052_1_complex_formation | YMR006C_folding [extracellular] => r_3052_1_complex [cytoplasm] | several | - | - | -
r_3053_1_complex_formation | YMR006C_folding [extracellular] => r_3053_1_complex [cytoplasm] | several | - | - | -
r_3054_1_complex_formation | YMR006C_folding [extracellular] => r_3054_1_complex [cytoplasm] | several | - | - | -
r_3055_1_complex_formation | YMR006C_folding [extracellular] => r_3055_1_complex [cytoplasm] | several | - | - | -
r_3056_1_complex_formation | YMR006C_folding [extracellular] => r_3056_1_complex [cytoplasm] | several | - | - | -
r_3057_1_complex_formation | YMR006C_folding [extracellular] => r_3057_1_complex [cytoplasm] | several | - | - | -
r_3058_1_complex_formation | YMR006C_folding [extracellular] => r_3058_1_complex [cytoplasm] | several | - | - | -
r_3059_1_complex_formation | YMR006C_folding [extracellular] => r_3059_1_complex [cytoplasm] | several | - | - | -
r_3060_1_complex_formation | YMR006C_folding [extracellular] => r_3060_1_complex [cytoplasm] | several | - | - | -
r_3061_1_complex_formation | YMR006C_folding [extracellular] => r_3061_1_complex [cytoplasm] | several | - | - | -
r_3062_1_complex_formation | YMR006C_folding [extracellular] => r_3062_1_complex [cytoplasm] | several | - | - | -
r_3063_1_complex_formation | YMR006C_folding [extracellular] => r_3063_1_complex [cytoplasm] | several | - | - | -
r_3064_1_complex_formation | YMR006C_folding [extracellular] => r_3064_1_complex [cytoplasm] | several | - | - | -
r_3065_1_complex_formation | YMR006C_folding [extracellular] => r_3065_1_complex [cytoplasm] | several | - | - | -
r_3066_1_complex_formation | YMR006C_folding [extracellular] => r_3066_1_complex [cytoplasm] | several | - | - | -
r_3067_1_complex_formation | YMR006C_folding [extracellular] => r_3067_1_complex [cytoplasm] | several | - | - | -
r_3068_1_complex_formation | YMR006C_folding [extracellular] => r_3068_1_complex [cytoplasm] | several | - | - | -
r_3069_1_complex_formation | YMR006C_folding [extracellular] => r_3069_1_complex [cytoplasm] | several | - | - | -
YMR008C_co_translation_TC_sec_SPC_complex: YMR008C Signal peptidase | H2O [cytoplasm] + YMR008C_translocate_3 [cytoplasm] => YMR008C [endoplasmic reticulum] + YMR008C_sp [endoplasmic reticulum] | several | - | - | -
YMR008C_export_sp_to_c: YMR008C_export sp to cytosol | YMR008C_sp [endoplasmic reticulum] => YMR008C_sp [cytoplasm] | several | - | - | -
YMR008C_GPIRII_sec_Bst1p_complex: YMR008C_GPI_removes the acyl chain from the inositol_Bst1p | YMR008C_GPI_G1 [endoplasmic reticulum] => palmitate [endoplasmic reticulum membrane] + YMR008C_GPI_G2 [endoplasmic reticulum] | several | - | - | -
YMR008C_ERADL_sec_Sbh1p_Sss1p_Ssh1p_Cdc48p_Ubx2p_Ufd1p_Npl4p_complex: YMR008C_GPI_G6_M9_Survaliancecplx formation of misfoled protein_Yos9p_Hrd1p_Hrd3p | 8 Ubiquitin_for_Transfer [cytoplasm] + YMR008C_GPI_G6_M9_misf_G5 [endoplasmic reticulum] => 8 Ubiquitin [cytoplasm] + YMR008C_GPI_G6_M9_misf_G6 [cytoplasm] | several | - | - | -
YMR008C_ERAD7A_sec_Dsk2p_Rad23p_Png1p_Uba1p_complex: YMR008C GPI G6 M9 ERAD sec Dsk2p Rad23p Png1p Uba1p complex | YMR008C_GPI_G6_M9_misf_G6 [cytoplasm] => 38 N-acetyl-alpha-D-glucosamine 1-phosphate [cytoplasm] + 133 D-mannose [endoplasmic reticulum] + YMR008C_misfolding [cytoplasm] | several | - | - | -
YMR008C_COPII_ERGL_sec_Sec13p_Sec31p_Sec16p_Sed4p_Sec5p_Sec17p_complex: YMR008C_GPI_G6_M8_COPII_GPI_ERGLB_Sec13p_Sec31p_Sec16p_Sed4p_Sec5p_Sec17p COPII formation | YMR008C_GPI_G6_M8_GPI_G1_COP [endoplasmic reticulum] => YMR008C_GPI_G6_M8_GPI_G2_COP [cytoplasm] | several | - | - | -
YMR008C_COPII_ERGL_sec_Ypt1p_Uso1p_bug1p_Bet3p_Bet5p_Trs20p_Trs23p_Trs31p_Trs33p_complex: YMR008C_GPI_G6_M8_COPII_GPI_ERGLB_Ypt1p_Uso1p_bug1p_Bet3p_Bet5p_Trs20p_Trs23p_Trs31p_Trs33p COPII fusion | H2O [cytoplasm] + GTP [cytoplasm] + YMR008C_GPI_G6_M8_GPI_G2_COP [cytoplasm] => H+ [cytoplasm] + phosphate [cytoplasm] + GDP [cytoplasm] + YMR008C_GPI_G6_M8 [Golgi] | several | - | - | -
YMR008C_LDSV_sec_Arf1p_Sec3p_Sec5p_Sec6p_Sec8p_Sec10p_Sec15p_Exo70p_Exo84p_Sec4p_Chc1p_Clc1p_complex: YMR008C GPI G6 M8 GNG G4 mature LDSV Arf1p Sec3p Sec5p Sec6p Sec8p Sec10p Sec15p Exo70p Exo84p Sec4p Chc1p Clc1p | H2O [cytoplasm] + GTP [cytoplasm] + YMR008C_GPI_G6_M8_GNG_G4_mature [Golgi] => H+ [cytoplasm] + phosphate [cytoplasm] + GDP [cytoplasm] + YMR008C_folding [cell envelope] | several | - | - | -
r_3034_complex_formation | YMR008C_folding [cell envelope] => r_3034_complex [cytoplasm] | several | - | - | -
r_3035_complex_formation | YMR008C_folding [cell envelope] => r_3035_complex [cytoplasm] | several | - | - | -
r_3036_complex_formation | YMR008C_folding [cell envelope] => r_3036_complex [cytoplasm] | several | - | - | -
r_3037_complex_formation | YMR008C_folding [cell envelope] => r_3037_complex [cytoplasm] | several | - | - | -
r_3038_complex_formation | YMR008C_folding [cell envelope] => r_3038_complex [cytoplasm] | several | - | - | -
r_3039_complex_formation | YMR008C_folding [cell envelope] => r_3039_complex [cytoplasm] | several | - | - | -
r_3040_complex_formation | YMR008C_folding [cell envelope] => r_3040_complex [cytoplasm] | several | - | - | -
r_3041_complex_formation | YMR008C_folding [cell envelope] => r_3041_complex [cytoplasm] | several | - | - | -
r_3042_complex_formation | YMR008C_folding [cell envelope] => r_3042_complex [cytoplasm] | several | - | - | -
r_3043_complex_formation | YMR008C_folding [cell envelope] => r_3043_complex [cytoplasm] | several | - | - | -
r_3044_complex_formation | YMR008C_folding [cell envelope] => r_3044_complex [cytoplasm] | several | - | - | -
r_3045_complex_formation | YMR008C_folding [cell envelope] => r_3045_complex [cytoplasm] | several | - | - | -
r_3046_2_complex_formation | YMR008C_folding [cell envelope] => r_3046_2_complex [cytoplasm] | several | - | - | -
r_3047_2_complex_formation | YMR008C_folding [cell envelope] => r_3047_2_complex [cytoplasm] | several | - | - | -
r_3048_2_complex_formation | YMR008C_folding [cell envelope] => r_3048_2_complex [cytoplasm] | several | - | - | -
r_3049_2_complex_formation | YMR008C_folding [cell envelope] => r_3049_2_complex [cytoplasm] | several | - | - | -
r_3050_2_complex_formation | YMR008C_folding [cell envelope] => r_3050_2_complex [cytoplasm] | several | - | - | -
r_3051_2_complex_formation | YMR008C_folding [cell envelope] => r_3051_2_complex [cytoplasm] | several | - | - | -
r_3052_2_complex_formation | YMR008C_folding [cell envelope] => r_3052_2_complex [cytoplasm] | several | - | - | -
r_3053_2_complex_formation | YMR008C_folding [cell envelope] => r_3053_2_complex [cytoplasm] | several | - | - | -
r_3054_2_complex_formation | YMR008C_folding [cell envelope] => r_3054_2_complex [cytoplasm] | several | - | - | -
r_3055_2_complex_formation | YMR008C_folding [cell envelope] => r_3055_2_complex [cytoplasm] | several | - | - | -
r_3056_2_complex_formation | YMR008C_folding [cell envelope] => r_3056_2_complex [cytoplasm] | several | - | - | -
r_3057_2_complex_formation | YMR008C_folding [cell envelope] => r_3057_2_complex [cytoplasm] | several | - | - | -
YMR011W_Post_translation_PSTA_sec_BIP_NEFS_complex | 14 H2O [cytoplasm] + 14 ATP [cytoplasm] + YMR011W_translocate_3 [cytoplasm] => 14 H+ [cytoplasm] + 14 phosphate [cytoplasm] + 14 ADP [cytoplasm] + YMR011W [endoplasmic reticulum] | several | - | - | -
YMR011W_ERADL_sec_Sbh1p_Sss1p_Ssh1p_Cdc48p_Ubx2p_Ufd1p_Npl4p_complex: YMR011W_M9_Survaliancecplx formation of misfoled protein_Yos9p_Hrd1p_Hrd3p | 8 Ubiquitin_for_Transfer [cytoplasm] + YMR011W_M9_misf_G5 [endoplasmic reticulum] => 8 Ubiquitin [cytoplasm] + YMR011W_M9_misf_G6 [cytoplasm] | several | - | - | -
YMR011W_ERAD7A_sec_Dsk2p_Rad23p_Png1p_Uba1p_complex: YMR011W M9 ERAD sec Dsk2p Rad23p Png1p Uba1p complex | YMR011W_M9_misf_G6 [cytoplasm] => 2 N-acetyl-alpha-D-glucosamine 1-phosphate [cytoplasm] + 7 D-mannose [endoplasmic reticulum] + YMR011W_misfolding [cytoplasm] | several | - | - | -
YMR011W_COPII_ERGL_sec_Sec13p_Sec31p_Sec16p_Sed4p_Sec5p_Sec17p_complex: YMR011W_M8_COPII_common_ERGLA_Sec12p_Sar1p_Sec23p_Sec24p_Erv29p COPII formation | YMR011W_M8_COP_coated [endoplasmic reticulum] => YMR011W_M8_COP_coated [cytoplasm] | several | - | - | -
YMR011W_COPII_ERGL_sec_Ypt1p_Uso1p_bug1p_Bet3p_Bet5p_Trs20p_Trs23p_Trs31p_Trs33p_complex: YMR011W_M8_COPII_common_ERGLA_Ypt1p_Uso1p_bug1p_Bet3p_Bet5p_Trs20p_Trs23p_Trs31p_Trs33p COPII fusion | H2O [cytoplasm] + GTP [cytoplasm] + YMR011W_M8_COP_coated [cytoplasm] => H+ [cytoplasm] + phosphate [cytoplasm] + GDP [cytoplasm] + YMR011W_M8 [Golgi] | several | - | - | -
YMR011W_LDSV_sec_Arf1p_Sec3p_Sec5p_Sec6p_Sec8p_Sec10p_Sec15p_Exo70p_Exo84p_Sec4p_Chc1p_Clc1p_complex: YMR011W M8 GNG G4 mature LDSV Arf1p Sec3p Sec5p Sec6p Sec8p Sec10p Sec15p Exo70p Exo84p Sec4p Chc1p Clc1p | H2O [cytoplasm] + GTP [cytoplasm] + YMR011W_M8_GNG_G4_mature [Golgi] => H+ [cytoplasm] + phosphate [cytoplasm] + GDP [cytoplasm] + YMR011W_folding [cell envelope] | several | - | - | -
r_1134_13_complex_formation | YMR011W_folding [cell envelope] => r_1134_13_complex [cytoplasm] | several | - | - | -
r_1139_13_complex_formation | YMR011W_folding [cell envelope] => r_1139_13_complex [cytoplasm] | several | - | - | -
r_1166_17_complex_formation | YMR011W_folding [cell envelope] => r_1166_17_complex [cytoplasm] | several | - | - | -
r_1910_13_fwd_complex_formation | YMR011W_folding [cell envelope] => r_1910_13_fwd_complex [cytoplasm] | several | - | - | -
r_1910_13_rvs_complex_formation | YMR011W_folding [cell envelope] => r_1910_13_rvs_complex [cytoplasm] | several | - | - | -
r_4395_13_fwd_complex_formation | YMR011W_folding [cell envelope] => r_4395_13_fwd_complex [cytoplasm] | several | - | - | -
r_4395_13_rvs_complex_formation | YMR011W_folding [cell envelope] => r_4395_13_rvs_complex [cytoplasm] | several | - | - | -
YMR013C_Post_translation_PSTA_sec_BIP_NEFS_complex | 13 H2O [cytoplasm] + 13 ATP [cytoplasm] + YMR013C_translocate_3 [cytoplasm] => 13 H+ [cytoplasm] + 13 phosphate [cytoplasm] + 13 ADP [cytoplasm] + YMR013C [endoplasmic reticulum] | several | - | - | -
YMR013C_ERADM_sec_Sbh1p_Sss1p_Ssh1p_Cdc48p_Ubx2p_Ufd1p_Npl4p_complex | 8 Ubiquitin_for_Transfer [cytoplasm] + YMR013C_misf_G5 [endoplasmic reticulum] => 8 Ubiquitin [cytoplasm] + YMR013C_misf_G6 [cytoplasm] | several | - | - | -
YMR013C_COPII_ERGL_sec_Sec13p_Sec31p_Sec16p_Sed4p_Sec5p_Sec17p_complex: YMR013C_COPII_common_ERGLA_Sec12p_Sar1p_Sec23p_Sec24p_Erv29p COPII formation | YMR013C_COP_coated [endoplasmic reticulum] => YMR013C_COP_coated [cytoplasm] | several | - | - | -
YMR013C_COPII_ERGL_sec_Ypt1p_Uso1p_bug1p_Bet3p_Bet5p_Trs20p_Trs23p_Trs31p_Trs33p_complex: YMR013C_COPII_common_ERGLA_Ypt1p_Uso1p_bug1p_Bet3p_Bet5p_Trs20p_Trs23p_Trs31p_Trs33p COPII fusion | H2O [cytoplasm] + GTP [cytoplasm] + YMR013C_COP_coated [cytoplasm] => H+ [cytoplasm] + phosphate [cytoplasm] + GDP [cytoplasm] + YMR013C [Golgi] | several | - | - | -
YMR013C_GLER_COPI_formation_sec_Arf1p_Gea1p_Gea2p_Rer1p_Erd2p_Cop1p_Sec26p_Sec27p_Sec21p_Ret2p_Sec28p_Ret3p_complex: YMR013C mature GLER COPI formation Arf1p Gea1p Gea2p Rer1p Erd2p Cop1p Sec26p Sec27p Sec21p Ret2p Sec28p Ret3p | 2 H2O [cytoplasm] + 2 GTP [cytoplasm] + YMR013C_mature [Golgi] => 2 H+ [cytoplasm] + 2 phosphate [cytoplasm] + 2 GDP [cytoplasm] + YMR013C_mature_COPI_G1 [cytoplasm] | several | - | - | -
YMR013C_GLER_COPI_uncoating_and_fission_sec_Rer1p_Ret2p_Cop1p_Sec27p_Sec21p_Bet1p_complex: YMR013C mature GLER COPI uncoating and fission Rer1p Ret2p Cop1p Sec27p Sec21p Bet1p | YMR013C_mature_COPI_G1 [cytoplasm] => YMR013C_mature [endoplasmic reticulum] | several | - | - | -
YMR013C_GLER3_Final_demand: YMR013C_mature_GLER3_final demand | YMR013C_mature [endoplasmic reticulum] => YMR013C_folding [endoplasmic reticulum membrane] | several | - | - | -
r_0360_complex_formation | YMR013C_folding [endoplasmic reticulum membrane] => r_0360_complex [cytoplasm] | several | - | - | -
r_4672_complex_formation | YMR013C_folding [endoplasmic reticulum membrane] => r_4672_complex [cytoplasm] | several | - | - | -
YMR015C_Post_translation_PSTA_sec_BIP_NEFS_complex | 13 H2O [cytoplasm] + 13 ATP [cytoplasm] + YMR015C_translocate_3 [cytoplasm] => 13 H+ [cytoplasm] + 13 phosphate [cytoplasm] + 13 ADP [cytoplasm] + YMR015C [endoplasmic reticulum] | several | - | - | -
YMR015C_ERADL_sec_Sbh1p_Sss1p_Ssh1p_Cdc48p_Ubx2p_Ufd1p_Npl4p_complex: YMR015C_Survaliancecplx formation of misfoled protein_Yos9p_Hrd1p_Hrd3p | 8 Ubiquitin_for_Transfer [cytoplasm] + YMR015C_misf_G5 [endoplasmic reticulum] => 8 Ubiquitin [cytoplasm] + YMR015C_misf_G6 [cytoplasm] | several | - | - | -
YMR015C_COPII_ERGL_sec_Sec13p_Sec31p_Sec16p_Sed4p_Sec5p_Sec17p_complex: YMR015C_COPII_common_ERGLA_Sec12p_Sar1p_Sec23p_Sec24p_Erv29p COPII formation | YMR015C_COP_coated [endoplasmic reticulum] => YMR015C_COP_coated [cytoplasm] | several | - | - | -
YMR015C_COPII_ERGL_sec_Ypt1p_Uso1p_bug1p_Bet3p_Bet5p_Trs20p_Trs23p_Trs31p_Trs33p_complex: YMR015C_COPII_common_ERGLA_Ypt1p_Uso1p_bug1p_Bet3p_Bet5p_Trs20p_Trs23p_Trs31p_Trs33p COPII fusion | H2O [cytoplasm] + GTP [cytoplasm] + YMR015C_COP_coated [cytoplasm] => H+ [cytoplasm] + phosphate [cytoplasm] + GDP [cytoplasm] + YMR015C [Golgi] | several | - | - | -
YMR015C_GLER_COPI_formation_sec_Arf1p_Gea1p_Gea2p_Rer1p_Erd2p_Cop1p_Sec26p_Sec27p_Sec21p_Ret2p_Sec28p_Ret3p_complex: YMR015C mature GLER COPI formation Arf1p Gea1p Gea2p Rer1p Erd2p Cop1p Sec26p Sec27p Sec21p Ret2p Sec28p Ret3p | 2 H2O [cytoplasm] + 2 GTP [cytoplasm] + YMR015C_mature [Golgi] => 2 H+ [cytoplasm] + 2 phosphate [cytoplasm] + 2 GDP [cytoplasm] + YMR015C_mature_COPI_G1 [cytoplasm] | several | - | - | -
YMR015C_GLER_COPI_uncoating_and_fission_sec_Rer1p_Ret2p_Cop1p_Sec27p_Sec21p_Bet1p_complex: YMR015C mature GLER COPI uncoating and fission Rer1p Ret2p Cop1p Sec27p Sec21p Bet1p | YMR015C_mature_COPI_G1 [cytoplasm] => YMR015C_mature [endoplasmic reticulum] | several | - | - | -
YMR054W_Post_translation_PSTA_sec_BIP_NEFS_complex | 22 H2O [cytoplasm] + 22 ATP [cytoplasm] + YMR054W_translocate_3 [cytoplasm] => 22 H+ [cytoplasm] + 22 phosphate [cytoplasm] + 22 ADP [cytoplasm] + YMR054W [endoplasmic reticulum] | several | - | - | -
YMR054W_ERADM_sec_Sbh1p_Sss1p_Ssh1p_Cdc48p_Ubx2p_Ufd1p_Npl4p_complex | 8 Ubiquitin_for_Transfer [cytoplasm] + YMR054W_misf_G5 [endoplasmic reticulum] => 8 Ubiquitin [cytoplasm] + YMR054W_misf_G6 [cytoplasm] | several | - | - | -
YMR054W_COPII_ERGL_sec_Sec13p_Sec31p_Sec16p_Sed4p_Sec5p_Sec17p_complex: YMR054W_COPII_common_ERGLA_Sec12p_Sar1p_Sec23p_Sec24p_Erv29p COPII formation | YMR054W_COP_coated [endoplasmic reticulum] => YMR054W_COP_coated [cytoplasm] | several | - | - | -
YMR054W_COPII_ERGL_sec_Ypt1p_Uso1p_bug1p_Bet3p_Bet5p_Trs20p_Trs23p_Trs31p_Trs33p_complex: YMR054W_COPII_common_ERGLA_Ypt1p_Uso1p_bug1p_Bet3p_Bet5p_Trs20p_Trs23p_Trs31p_Trs33p COPII fusion | H2O [cytoplasm] + GTP [cytoplasm] + YMR054W_COP_coated [cytoplasm] => H+ [cytoplasm] + phosphate [cytoplasm] + GDP [cytoplasm] + YMR054W [Golgi] | several | - | - | -
YMR054W_GLER_COPI_formation_sec_Arf1p_Gea1p_Gea2p_Rer1p_Erd2p_Cop1p_Sec26p_Sec27p_Sec21p_Ret2p_Sec28p_Ret3p_complex: YMR054W mature GLER COPI formation Arf1p Gea1p Gea2p Rer1p Erd2p Cop1p Sec26p Sec27p Sec21p Ret2p Sec28p Ret3p | 2 H2O [cytoplasm] + 2 GTP [cytoplasm] + YMR054W_mature [Golgi] => 2 H+ [cytoplasm] + 2 phosphate [cytoplasm] + 2 GDP [cytoplasm] + YMR054W_mature_COPI_G1 [cytoplasm] | several | - | - | -
YMR054W_GLER_COPI_uncoating_and_fission_sec_Rer1p_Ret2p_Cop1p_Sec27p_Sec21p_Bet1p_complex: YMR054W mature GLER COPI uncoating and fission Rer1p Ret2p Cop1p Sec27p Sec21p Bet1p | YMR054W_mature_COPI_G1 [cytoplasm] => YMR054W_mature [endoplasmic reticulum] | several | - | - | -
YMR054W_GLER3_Final_demand: YMR054W_mature_GLER3_final demand | YMR054W_mature [endoplasmic reticulum] => YMR054W_folding [endoplasmic reticulum membrane] | several | - | - | -
YMR056C_importing_m: Importing YMR056C into m | YMR056C_peptide [cytoplasm] => YMR056C_peptide [mitochondrion] | several | - | - | -
YMR056C_subunit_export_m: export YMR056C subunit from m | YMR056C_subunit [mitochondrion] => YMR056C_subunit [cytoplasm] | several | - | - | -
YMR058W_co_translation_TC_sec_SPC_complex: YMR058W Signal peptidase | H2O [cytoplasm] + YMR058W_translocate_3 [cytoplasm] => YMR058W [endoplasmic reticulum] + YMR058W_sp [endoplasmic reticulum] | several | - | - | -
YMR058W_export_sp_to_c: YMR058W_export sp to cytosol | YMR058W_sp [endoplasmic reticulum] => YMR058W_sp [cytoplasm] | several | - | - | -
YMR058W_ERADL_sec_Sbh1p_Sss1p_Ssh1p_Cdc48p_Ubx2p_Ufd1p_Npl4p_complex: YMR058W_M9_Survaliancecplx formation of misfoled protein_Yos9p_Hrd1p_Hrd3p | 8 Ubiquitin_for_Transfer [cytoplasm] + YMR058W_M9_misf_G5 [endoplasmic reticulum] => 8 Ubiquitin [cytoplasm] + YMR058W_M9_misf_G6 [cytoplasm] | several | - | - | -
YMR058W_ERAD7A_sec_Dsk2p_Rad23p_Png1p_Uba1p_complex: YMR058W M9 ERAD sec Dsk2p Rad23p Png1p Uba1p complex | YMR058W_M9_misf_G6 [cytoplasm] => 26 N-acetyl-alpha-D-glucosamine 1-phosphate [cytoplasm] + 91 D-mannose [endoplasmic reticulum] + YMR058W_misfolding [cytoplasm] | several | - | - | -
YMR058W_COPII_ERGL_sec_Sec13p_Sec31p_Sec16p_Sed4p_Sec5p_Sec17p_complex: YMR058W_M8_COPII_common_ERGLA_Sec12p_Sar1p_Sec23p_Sec24p_Erv29p COPII formation | YMR058W_M8_COP_coated [endoplasmic reticulum] => YMR058W_M8_COP_coated [cytoplasm] | several | - | - | -
YMR058W_COPII_ERGL_sec_Ypt1p_Uso1p_bug1p_Bet3p_Bet5p_Trs20p_Trs23p_Trs31p_Trs33p_complex: YMR058W_M8_COPII_common_ERGLA_Ypt1p_Uso1p_bug1p_Bet3p_Bet5p_Trs20p_Trs23p_Trs31p_Trs33p COPII fusion | H2O [cytoplasm] + GTP [cytoplasm] + YMR058W_M8_COP_coated [cytoplasm] => H+ [cytoplasm] + phosphate [cytoplasm] + GDP [cytoplasm] + YMR058W_M8 [Golgi] | several | - | - | -
YMR058W_LDSV_sec_Arf1p_Sec3p_Sec5p_Sec6p_Sec8p_Sec10p_Sec15p_Exo70p_Exo84p_Sec4p_Chc1p_Clc1p_complex: YMR058W M8 GNG G4 mature LDSV Arf1p Sec3p Sec5p Sec6p Sec8p Sec10p Sec15p Exo70p Exo84p Sec4p Chc1p Clc1p | H2O [cytoplasm] + GTP [cytoplasm] + YMR058W_M8_GNG_G4_mature [Golgi] => H+ [cytoplasm] + phosphate [cytoplasm] + GDP [cytoplasm] + YMR058W_folding [cell envelope] | several | - | - | -
r_1178_2_complex_formation | YMR058W_folding [cell envelope] => r_1178_2_complex [cytoplasm] | several | - | - | -
YMR062C_importing_m: Importing YMR062C into m | YMR062C_peptide [cytoplasm] => YMR062C_peptide [mitochondrion] | several | - | - | -
YMR062C_subunit_export_m: export YMR062C subunit from m | YMR062C_subunit [mitochondrion] => YMR062C_subunit [cytoplasm] | several | - | - | -
YMR083W_importing_m: Importing YMR083W into m | YMR083W_peptide [cytoplasm] => YMR083W_peptide [mitochondrion] | several | - | - | -
YMR083W_subunit_export_m: export YMR083W subunit from m | YMR083W_subunit [mitochondrion] => YMR083W_subunit [cytoplasm] | several | - | - | -
YMR087W_Post_translation_PSTA_sec_BIP_NEFS_complex | 7 H2O [cytoplasm] + 7 ATP [cytoplasm] + YMR087W_translocate_3 [cytoplasm] => 7 H+ [cytoplasm] + 7 phosphate [cytoplasm] + 7 ADP [cytoplasm] + YMR087W [endoplasmic reticulum] | several | - | - | -
YMR087W_ERADL_sec_Sbh1p_Sss1p_Ssh1p_Cdc48p_Ubx2p_Ufd1p_Npl4p_complex: YMR087W_DSB_Survaliancecplx formation of misfoled protein_Yos9p_Hrd1p_Hrd3p | 8 Ubiquitin_for_Transfer [cytoplasm] + YMR087W_DSB_misf_G5 [endoplasmic reticulum] => 8 Ubiquitin [cytoplasm] + YMR087W_DSB_misf_G6 [cytoplasm] | several | - | - | -
YMR087W_COPII_ERGL_sec_Sec13p_Sec31p_Sec16p_Sed4p_Sec5p_Sec17p_complex: YMR087W_DSB_COPII_common_ERGLA_Sec12p_Sar1p_Sec23p_Sec24p_Erv29p COPII formation | YMR087W_DSB_COP_coated [endoplasmic reticulum] => YMR087W_DSB_COP_coated [cytoplasm] | several | - | - | -
YMR087W_COPII_ERGL_sec_Ypt1p_Uso1p_bug1p_Bet3p_Bet5p_Trs20p_Trs23p_Trs31p_Trs33p_complex: YMR087W_DSB_COPII_common_ERGLA_Ypt1p_Uso1p_bug1p_Bet3p_Bet5p_Trs20p_Trs23p_Trs31p_Trs33p COPII fusion | H2O [cytoplasm] + GTP [cytoplasm] + YMR087W_DSB_COP_coated [cytoplasm] => H+ [cytoplasm] + phosphate [cytoplasm] + GDP [cytoplasm] + YMR087W_DSB [Golgi] | several | - | - | -
YMR087W_transportFromGolgiToOthercompartment: YMR087W DSB mature transportFromGolgiToOthercompartment | YMR087W_DSB_mature [Golgi] => YMR087W_folding [cytoplasm] | several | - | - | -
YMR088C_Post_translation_PSTA_sec_BIP_NEFS_complex | 14 H2O [cytoplasm] + 14 ATP [cytoplasm] + YMR088C_translocate_3 [cytoplasm] => 14 H+ [cytoplasm] + 14 phosphate [cytoplasm] + 14 ADP [cytoplasm] + YMR088C [endoplasmic reticulum] | several | - | - | -
YMR088C_ERADL_sec_Sbh1p_Sss1p_Ssh1p_Cdc48p_Ubx2p_Ufd1p_Npl4p_complex: YMR088C_M9_Survaliancecplx formation of misfoled protein_Yos9p_Hrd1p_Hrd3p | 8 Ubiquitin_for_Transfer [cytoplasm] + YMR088C_M9_misf_G5 [endoplasmic reticulum] => 8 Ubiquitin [cytoplasm] + YMR088C_M9_misf_G6 [cytoplasm] | several | - | - | -
YMR088C_ERAD7A_sec_Dsk2p_Rad23p_Png1p_Uba1p_complex: YMR088C M9 ERAD sec Dsk2p Rad23p Png1p Uba1p complex | YMR088C_M9_misf_G6 [cytoplasm] => 6 N-acetyl-alpha-D-glucosamine 1-phosphate [cytoplasm] + 21 D-mannose [endoplasmic reticulum] + YMR088C_misfolding [cytoplasm] | several | - | - | -
YMR088C_COPII_ERGL_sec_Sec13p_Sec31p_Sec16p_Sed4p_Sec5p_Sec17p_complex: YMR088C_M8_COPII_common_ERGLA_Sec12p_Sar1p_Sec23p_Sec24p_Erv29p COPII formation | YMR088C_M8_COP_coated [endoplasmic reticulum] => YMR088C_M8_COP_coated [cytoplasm] | several | - | - | -
YMR088C_COPII_ERGL_sec_Ypt1p_Uso1p_bug1p_Bet3p_Bet5p_Trs20p_Trs23p_Trs31p_Trs33p_complex: YMR088C_M8_COPII_common_ERGLA_Ypt1p_Uso1p_bug1p_Bet3p_Bet5p_Trs20p_Trs23p_Trs31p_Trs33p COPII fusion | H2O [cytoplasm] + GTP [cytoplasm] + YMR088C_M8_COP_coated [cytoplasm] => H+ [cytoplasm] + phosphate [cytoplasm] + GDP [cytoplasm] + YMR088C_M8 [Golgi] | several | - | - | -
YMR088C_ALPtransport_sec_Apl6p_Aps3p_Apm3p_Apl5p_Vam3p_Clc1p_Chc1p_Arf1p_Swa2p_Vps1p_complex: YMR088C_M8_GNG_G4_mature_Direct vacuol transit pathway_Apl6p_Aps3p_Apm3p_Apl5p_Vam3p_Clc1p_Chc1p_Arf1p_Swa2p_Vps1p | 4 H2O [cytoplasm] + 4 GTP [cytoplasm] + YMR088C_M8_GNG_G4_mature [Golgi] => 4 H+ [cytoplasm] + 4 phosphate [cytoplasm] + 4 GDP [cytoplasm] + YMR088C_folding [vacuolar membrane] | several | - | - | -
r_1200_4_complex_formation | YMR088C_folding [vacuolar membrane] => r_1200_4_complex [cytoplasm] | several | - | - | -
r_1212_4_complex_formation | YMR088C_folding [vacuolar membrane] => r_1212_4_complex [cytoplasm] | several | - | - | -
YMR099C_importing_n: Importing YMR099C into n | YMR099C_peptide [cytoplasm] => YMR099C_peptide [nucleus] | several | - | - | -
YMR099C_subunit_export_n: export YMR099C subunit from n | YMR099C_subunit [nucleus] => YMR099C_subunit [cytoplasm] | several | - | - | -
YMR101C_importing_lp: Importing YMR101C into lp | YMR101C_peptide [cytoplasm] => YMR101C_peptide [lipid particle] | several | - | - | -
YMR101C_subunit_export_lp: export YMR101C subunit from lp | YMR101C_subunit [lipid particle] => YMR101C_subunit [cytoplasm] | several | - | - | -
YMR108W_importing_m: Importing YMR108W into m | YMR108W_peptide [cytoplasm] => YMR108W_peptide [mitochondrion] | several | - | - | -
YMR108W_subunit_export_m: export YMR108W subunit from m | YMR108W_subunit [mitochondrion] => YMR108W_subunit [cytoplasm] | several | - | - | -
YMR110C_importing_m: Importing YMR110C into m | YMR110C_peptide [cytoplasm] => YMR110C_peptide [mitochondrion] | several | - | - | -
YMR110C_subunit_export_m: export YMR110C subunit from m | YMR110C_subunit [mitochondrion] => YMR110C_subunit [cytoplasm] | several | - | - | -
YMR145C_importing_m: Importing YMR145C into m | YMR145C_peptide [cytoplasm] => YMR145C_peptide [mitochondrion] | several | - | - | -
YMR145C_subunit_export_m: export YMR145C subunit from m | YMR145C_subunit [mitochondrion] => YMR145C_subunit [cytoplasm] | several | - | - | -
YMR162C_Post_translation_PSTA_sec_BIP_NEFS_complex | 41 H2O [cytoplasm] + 41 ATP [cytoplasm] + YMR162C_translocate_3 [cytoplasm] => 41 H+ [cytoplasm] + 41 phosphate [cytoplasm] + 41 ADP [cytoplasm] + YMR162C [endoplasmic reticulum] | several | - | - | -
YMR162C_ERADL_sec_Sbh1p_Sss1p_Ssh1p_Cdc48p_Ubx2p_Ufd1p_Npl4p_complex: YMR162C_Survaliancecplx formation of misfoled protein_Yos9p_Hrd1p_Hrd3p | 8 Ubiquitin_for_Transfer [cytoplasm] + YMR162C_misf_G5 [endoplasmic reticulum] => 8 Ubiquitin [cytoplasm] + YMR162C_misf_G6 [cytoplasm] | several | - | - | -